Membrane Lipid Metabolism in an organism or community that the file does not name
Subsystem of iEcan (maureencarey/paradigm), a genome-scale metabolic model of an organism or community that the file does not name. It holds 8 reactions.
The model file names no subsystems; reactions are grouped by the subsystem or pathway that their identifiers have in BiGG, VMH, KEGG or MetaCyc, so a group may be only a fragment of its pathway.

1. 3-hydroxyacyl-CoA dehydrogenase (3-oxodecanoyl-CoA) (HACD4), EC 1.1.1.211, 1.1.1.35
   3-Oxodecanoyl-CoA + H+ + NADH → (S)-3-Hydroxydecanoyl-CoA + NAD+  (cytoplasm)

2. 3-hydroxyacyl-CoA dehydrogenase (3-oxododecanoyl-CoA) (HACD5), EC 1.1.1.211, 1.1.1.35
   3-Oxododecanoyl-CoA + H+ + NADH → (S)-3-Hydroxydodecanoyl-CoA + NAD+  (cytoplasm)

3. 3-hydroxyacyl-CoA dehydrogenase (3-oxohexadecanoyl-CoA) (HACD7), EC 1.1.1.211, 1.1.1.35
   3-Oxohexadecanoyl-CoA + H+ + NADH → (S)-3-Hydroxyhexadecanoyl-CoA + NAD+  (cytoplasm)

4. 3-hydroxyacyl-CoA dehydrogenase (3-oxotetradecanoyl-CoA) (HACD6), EC 1.1.1.211, 1.1.1.35
   3-Oxotetradecanoyl-CoA + H+ + NADH → (S)-3-Hydroxytetradecanoyl-CoA + NAD+  (cytoplasm)

5. 3-hydroxyacyl-CoA dehydrogenase (3-oxooctanoyl-CoA) (HACD3i), EC 1.1.1.211, 1.1.1.35
   (S)-3-Hydroxyoctanoyl-CoA + NAD+ → 3-Oxooctanoyl-CoA + H+ + NADH  (cytoplasm)

6. 3-hydroxyacyl-CoA dehydrogenase (3-oxooctanoyl-CoA) (HACD3), EC 1.1.1.211, 1.1.1.35
   3-Oxooctanoyl-CoA + H+ + NADH → (S)-3-Hydroxyoctanoyl-CoA + NAD+  (cytoplasm)

7. 3-hydroxyacyl-CoA dehydrogenase (3-oxohexanoyl-CoA) (HACD2), EC 1.1.1.211, 1.1.1.35
   3-Oxohexanoyl-CoA + H+ + NADH → (S)-3-Hydroxyhexanoyl-CoA + NAD+  (cytoplasm)

8. 3-hydroxyacyl-CoA dehydrogenase (3-oxohexanoyl-CoA) (HACD2i), EC 1.1.1.211, 1.1.1.35
   (S)-3-Hydroxyhexanoyl-CoA + NAD+ → 3-Oxohexanoyl-CoA + H+ + NADH  (cytoplasm)